KB18 (AGStecher/OMM12-Resource), a genome-scale metabolic model of Acutalibacter muris: subsystems with one or two reactions (part 2 of 3)

- ATP + Acetyl-CoA + H2CO3 => H+ + ADP + Phosphate + Malonyl-CoA in the cytosol. Acetyl-CoA:carbon-dioxide ligase (ADP-forming) (EC 6.4.1.2), encoded by QQR28493_1 and QQR28494_1.
Subsystem: jadomycin biosynthesis

- H2O + D-Glucosamine phosphate => NH3 + D-fructose-6-phosphate in the cytosol. D-glucosamine-6-phosphate aminohydrolase (ketol isomerizing) (EC 3.5.99.6, 5.3.1.10), encoded by QQR29167_1.
- H2O + D-Glucosamine phosphate => NH3 + 6-O-phosphonato-beta-D-fructofuranose in the cytosol. D-glucosamine-6-phosphate aminohydrolase (ketol isomerizing) (EC 3.5.99.6, 5.3.1.10), encoded by QQR29167_1.
Subsystem: chitin degradation I (archaea)

- D-mannose-6-phosphate <=> D-fructose-6-phosphate in the cytosol. D-mannose-6-phosphate aldose-ketose-isomerase (EC 5.3.1.8), encoded by QQR28819_1.
- D-mannose-6-phosphate <=> 6-O-phosphonato-beta-D-fructofuranose in the cytosol. D-mannose-6-phosphate aldose-ketose-isomerase (EC 5.3.1.8), encoded by QQR28819_1.
Subsystem: D-mannose degradation I

- D-mannose-6-phosphate <=> D-fructose-6-phosphate in the cytosol. D-mannose-6-phosphate aldose-ketose-isomerase (EC 5.3.1.8), encoded by QQR28819_1.
- D-mannose-6-phosphate <=> 6-O-phosphonato-beta-D-fructofuranose in the cytosol. D-mannose-6-phosphate aldose-ketose-isomerase (EC 5.3.1.8), encoded by QQR28819_1.
Subsystem: mannitol degradation II

- D-mannose-6-phosphate <=> D-fructose-6-phosphate in the cytosol. D-mannose-6-phosphate aldose-ketose-isomerase (EC 5.3.1.8), encoded by QQR28819_1.
- D-mannose-6-phosphate <=> 6-O-phosphonato-beta-D-fructofuranose in the cytosol. D-mannose-6-phosphate aldose-ketose-isomerase (EC 5.3.1.8), encoded by QQR28819_1.
Subsystem: mannitol biosynthesis

- D-mannose-6-phosphate <=> D-fructose-6-phosphate in the cytosol. D-mannose-6-phosphate aldose-ketose-isomerase (EC 5.3.1.8), encoded by QQR28819_1.
- D-mannose-6-phosphate <=> 6-O-phosphonato-beta-D-fructofuranose in the cytosol. D-mannose-6-phosphate aldose-ketose-isomerase (EC 5.3.1.8), encoded by QQR28819_1.
Subsystem: PWY3O-1743

- ATP + H2CO3 + Urea => H+ + ADP + Phosphate + Allophanate in the cytosol. Urea:carbon-dioxide ligase (ADP-forming) (EC 6.3.4.6, 3.5.1.45), encoded by QQR30792_1.
- CO2 + H2O + ATP + Urea => 2 H+ + ADP + Phosphate + Allophanate in the cytosol. Urea carboxylase (EC 6.3.4.6, 3.5.1.45), encoded by QQR30792_1.
Subsystem: urea degradation I

- H2O + L-Cysteine => Pyruvate + H+ + NH3 + H2S in the cytosol. L-Cysteine hydrogen-sulfide-lyase (deaminating; pyruvate-forming) (EC 4.4.1.1, 4.2.1.15), encoded by QQR29007_1 or QQR29623_1.
Subsystem: L-cysteine degradation II

- H+ + NADH + Glycerone-phosphate => NAD + Glycerol-3-phosphate in the cytosol. sn-Glycerol-3-phosphate:NAD+ 2-oxidoreductase (EC 1.1.1.8), encoded by QQR31412_1.
- H+ + NADPH + Glycerone-phosphate => NADP + Glycerol-3-phosphate in the cytosol. sn-Glycerol-3-phosphate:NADP+ 2-oxidoreductase (EC 1.1.1.94), encoded by QQR31412_1.
Subsystem: CDP-diacylglycerol biosynthesis II

- H+ + NADH + Glycerone-phosphate => NAD + Glycerol-3-phosphate in the cytosol. sn-Glycerol-3-phosphate:NAD+ 2-oxidoreductase (EC 1.1.1.8), encoded by QQR31412_1.
- H+ + NADPH + Glycerone-phosphate => NADP + Glycerol-3-phosphate in the cytosol. sn-Glycerol-3-phosphate:NADP+ 2-oxidoreductase (EC 1.1.1.94), encoded by QQR31412_1.
Subsystem: CDP-diacylglycerol biosynthesis I

- H+ + NADH + Glycerone-phosphate => NAD + Glycerol-3-phosphate in the cytosol. sn-Glycerol-3-phosphate:NAD+ 2-oxidoreductase (EC 1.1.1.8), encoded by QQR31412_1.
- H+ + NADPH + Glycerone-phosphate => NADP + Glycerol-3-phosphate in the cytosol. sn-Glycerol-3-phosphate:NADP+ 2-oxidoreductase (EC 1.1.1.94), encoded by QQR31412_1.
Subsystem: CDP-diacylglycerol biosynthesis III

- H+ + NADH + Glycerone-phosphate => NAD + Glycerol-3-phosphate in the cytosol. sn-Glycerol-3-phosphate:NAD+ 2-oxidoreductase (EC 1.1.1.8), encoded by QQR31412_1.
Subsystem: glycerol-3-phosphate shuttle

- H+ + NADH + Glycerone-phosphate => NAD + Glycerol-3-phosphate in the cytosol. sn-Glycerol-3-phosphate:NAD+ 2-oxidoreductase (EC 1.1.1.8), encoded by QQR31412_1.
Subsystem: phosphatidate biosynthesis (yeast)

- ATP + Glycerol => H+ + ADP + Glycerol-3-phosphate in the cytosol. ATP:glycerol 3-phosphotransferase (EC 2.7.1.30), encoded by QQR30784_1 or QQR32097_1.
Subsystem: glycerol degradation I

- GDP-mannose => H2O + GDP-4-dehydro-D-rhamnose in the cytosol. GDP-mannose 4,6-hydro-lyase (GDP-4-dehydro-6-deoxy-D-mannose-forming) (EC 4.2.1.47), no gene assigned.
Subsystem: GDP-D-rhamnose biosynthesis

- GDP-mannose => H2O + GDP-4-dehydro-D-rhamnose in the cytosol. GDP-mannose 4,6-hydro-lyase (GDP-4-dehydro-6-deoxy-D-mannose-forming) (EC 4.2.1.47), no gene assigned.
Subsystem: GDP-N-formyl-alpha-D-perosamine biosynthesis

- GDP-mannose => H2O + GDP-4-dehydro-D-rhamnose in the cytosol. GDP-mannose 4,6-hydro-lyase (GDP-4-dehydro-6-deoxy-D-mannose-forming) (EC 4.2.1.47), no gene assigned.
Subsystem: GDP-6-deoxy-D-talose biosynthesis

- GDP-mannose => H2O + GDP-4-dehydro-D-rhamnose in the cytosol. GDP-mannose 4,6-hydro-lyase (GDP-4-dehydro-6-deoxy-D-mannose-forming) (EC 4.2.1.47), no gene assigned.
Subsystem: GDP-D-perosamine biosynthesis

- GDP-mannose => H2O + GDP-4-dehydro-D-rhamnose in the cytosol. GDP-mannose 4,6-hydro-lyase (GDP-4-dehydro-6-deoxy-D-mannose-forming) (EC 4.2.1.47), no gene assigned.
Subsystem: GDP-L-colitose biosynthesis

- GDP-mannose => H2O + GDP-4-dehydro-D-rhamnose in the cytosol. GDP-mannose 4,6-hydro-lyase (GDP-4-dehydro-6-deoxy-D-mannose-forming) (EC 4.2.1.47), no gene assigned.
Subsystem: GDP-mycosamine biosynthesis

- GDP-mannose => H2O + GDP-4-dehydro-D-rhamnose in the cytosol. GDP-mannose 4,6-hydro-lyase (GDP-4-dehydro-6-deoxy-D-mannose-forming) (EC 4.2.1.47), no gene assigned.
Subsystem: PWY-8225

- 2-Oxoglutarate + L-Cysteine <=> L-Glutamate + Mercaptopyruvate in the cytosol. L-Cysteine:2-oxoglutarate aminotransferase (EC 2.6.1.1), encoded by QQR32018_1.
Subsystem: L-cysteine degradation III

- O-Acetyl-L-serine + H2S => Acetate + L-Cysteine in the cytosol. O3-acetyl-L-serine:hydrogen-sulfide 2-amino-2-carboxyethyltransferase (EC 2.5.1.47), encoded by QQR28586_1.
Subsystem: L-cysteine biosynthesis VIII (Thermococcus kodakarensis)

- 2 H+ + NADH + beta-Alanine <=> H2O + NAD + 3-Aminopropanal in the cytosol. 3-aminopropanal:NAD+ oxidoreductase (EC 1.2.1.3, 1.1.1.70), encoded by QQR29307_1.
- H2O + NAD + 4-Aminobutanal => 2 H+ + NADH + GABA in the cytosol. 4-aminobutanal:NAD+ 1-oxidoreductase (EC 1.2.1.3, 1.1.1.70), encoded by QQR29307_1.
Subsystem: putrescine degradation IV

- 2 H+ + NADH + beta-Alanine <=> H2O + NAD + 3-Aminopropanal in the cytosol. 3-aminopropanal:NAD+ oxidoreductase (EC 1.2.1.3, 1.1.1.70), encoded by QQR29307_1.
- H2O + NAD + 4-Aminobutanal => 2 H+ + NADH + GABA in the cytosol. 4-aminobutanal:NAD+ 1-oxidoreductase (EC 1.2.1.3, 1.1.1.70), encoded by QQR29307_1.
Subsystem: putrescine degradation V

- Pyruvate + D-methylmalonyl-CoA <=> Oxaloacetate + Propionyl-CoA in the cytosol. (S)-2-Methyl-3-oxopropanoyl-CoA:pyruvate carboxyltransferase (EC 2.1.3.1), encoded by QQR28863_1.
Subsystem: pyruvate fermentation to propanoate I

- H2O + Glycine + 5-10-Methylenetetrahydrofolate <=> L-Serine + Tetrahydrofolate in the cytosol. 5,10-Methylenetetrahydrofolate:glycine hydroxymethyltransferase (EC 2.1.2.1), encoded by QQR29300_1.
- L-Serine + H4MPT => H2O + Glycine + 5,10-Methylenetetrahydromethanopterin in the cytosol. 5,10-methylenetetrahydromethanopterin:glycine hydroxymethyltransferase (EC 2.1.2.1), encoded by QQR29300_1. Closed in the default model.
Subsystem: glycine biosynthesis I

- H2O + Glycine + 5-10-Methylenetetrahydrofolate <=> L-Serine + Tetrahydrofolate in the cytosol. 5,10-Methylenetetrahydrofolate:glycine hydroxymethyltransferase (EC 2.1.2.1), encoded by QQR29300_1.
- L-Serine + H4MPT => H2O + Glycine + 5,10-Methylenetetrahydromethanopterin in the cytosol. 5,10-methylenetetrahydromethanopterin:glycine hydroxymethyltransferase (EC 2.1.2.1), encoded by QQR29300_1. Closed in the default model.
Subsystem: dTMP de novo biosynthesis (mitochondrial)

- Uracil + PRPP => H+ + PPi + UMP in the cytosol. UMP:diphosphate phospho-alpha-D-ribosyltransferase (EC 2.4.2.9), encoded by QQR30294_1.
Subsystem: pyrimidine nucleobases salvage I

- ATP + CoA + Anthranilate => AMP + PPi + Anthranilyl-CoA in the cytosol. Anthranilate:CoA ligase (AMP-forming) (EC 6.2.1.32), encoded by QQR32056_1.
- ATP + CoA + N-Methylanthranilate => AMP + PPi + N-Methylanthraniloyl-CoA in the cytosol. N-Methylanthranilate:CoA ligase (AMP-forming) (EC 6.2.1.32), encoded by QQR32056_1.
Subsystem: anthranilate degradation III (anaerobic)

- ATP + CoA + Anthranilate => AMP + PPi + Anthranilyl-CoA in the cytosol. Anthranilate:CoA ligase (AMP-forming) (EC 6.2.1.32), encoded by QQR32056_1.
- ATP + CoA + N-Methylanthranilate => AMP + PPi + N-Methylanthraniloyl-CoA in the cytosol. N-Methylanthranilate:CoA ligase (AMP-forming) (EC 6.2.1.32), encoded by QQR32056_1.
Subsystem: anthranilate degradation II (aerobic)

- ATP + CoA + Anthranilate => AMP + PPi + Anthranilyl-CoA in the cytosol. Anthranilate:CoA ligase (AMP-forming) (EC 6.2.1.32), encoded by QQR32056_1.
- ATP + CoA + N-Methylanthranilate => AMP + PPi + N-Methylanthraniloyl-CoA in the cytosol. N-Methylanthranilate:CoA ligase (AMP-forming) (EC 6.2.1.32), encoded by QQR32056_1.
Subsystem: 2-heptyl-3-hydroxy-4(1H)-quinolone biosynthesis

- ATP + CoA + Anthranilate => AMP + PPi + Anthranilyl-CoA in the cytosol. Anthranilate:CoA ligase (AMP-forming) (EC 6.2.1.32), encoded by QQR32056_1.
- ATP + CoA + N-Methylanthranilate => AMP + PPi + N-Methylanthraniloyl-CoA in the cytosol. N-Methylanthranilate:CoA ligase (AMP-forming) (EC 6.2.1.32), encoded by QQR32056_1.
Subsystem: 4-hydroxy-2(1H)-quinolone biosynthesis

- ATP + CoA + Anthranilate => AMP + PPi + Anthranilyl-CoA in the cytosol. Anthranilate:CoA ligase (AMP-forming) (EC 6.2.1.32), encoded by QQR32056_1.
- ATP + CoA + N-Methylanthranilate => AMP + PPi + N-Methylanthraniloyl-CoA in the cytosol. N-Methylanthranilate:CoA ligase (AMP-forming) (EC 6.2.1.32), encoded by QQR32056_1.
Subsystem: aurachin RE biosynthesis

- ATP + CoA + Anthranilate => AMP + PPi + Anthranilyl-CoA in the cytosol. Anthranilate:CoA ligase (AMP-forming) (EC 6.2.1.32), encoded by QQR32056_1.
- ATP + CoA + N-Methylanthranilate => AMP + PPi + N-Methylanthraniloyl-CoA in the cytosol. N-Methylanthranilate:CoA ligase (AMP-forming) (EC 6.2.1.32), encoded by QQR32056_1.
Subsystem: aurachin A, B, C and D biosynthesis

- 2-Dehydro-3-deoxy-D-galactonate 6-phosphate <=> Pyruvate + Glyceraldehyde3-phosphate in the cytosol. 2-dehydro-3-deoxy-D-galactonate-6-phosphate D-glyceraldehyde-3-phosphate-lyase (pyruvate-forming) (EC 4.1.2.55, 4.1.2.14), no gene assigned.
- D-Galactonate => H2O + 2-Dehydro-3-deoxy-D-galactonate in the cytosol. D-Galactonate hydro-lyase (EC 4.2.1.140, 4.2.1.6), encoded by QQR29280_1 or QQR32084_1.
Subsystem: D-galactonate degradation

- 2-Dehydro-3-deoxy-D-galactonate 6-phosphate <=> Pyruvate + Glyceraldehyde3-phosphate in the cytosol. 2-dehydro-3-deoxy-D-galactonate-6-phosphate D-glyceraldehyde-3-phosphate-lyase (pyruvate-forming) (EC 4.1.2.55, 4.1.2.14), no gene assigned.
Subsystem: L-glucose degradation

- H2O + Uridine <=> Uracil + D-Ribose in the cytosol. Uridine ribohydrolase (EC 3.2.2.3), encoded by QQR30040_1.
- H2O + Uridine <=> Uracil + beta-D-Ribofuranose in the cytosol. Uridine ribohydrolase (EC 3.2.2.3), encoded by QQR30040_1.
Subsystem: pyrimidine ribonucleosides salvage II

- H2O + Uridine <=> Uracil + D-Ribose in the cytosol. Uridine ribohydrolase (EC 3.2.2.3), encoded by QQR30040_1.
- H2O + Uridine <=> Uracil + beta-D-Ribofuranose in the cytosol. Uridine ribohydrolase (EC 3.2.2.3), encoded by QQR30040_1.
Subsystem: pyrimidine ribonucleosides salvage III

- ATP + L-Aspartate + Citrulline => 2 H+ + AMP + PPi + L-Argininosuccinate in the cytosol. L-Citrulline:L-aspartate ligase (AMP-forming) (EC 6.3.4.5), encoded by QQR29979_1.
- L-Argininosuccinate <=> L-Arginine + Fumarate in the cytosol. 2-(Nomega-L-arginino)succinate arginine-lyase (fumarate-forming) (EC 4.3.2.1), encoded by QQR29981_1.
Subsystem: nitric oxide biosynthesis II (mammals)

- ATP + L-Aspartate + Citrulline => 2 H+ + AMP + PPi + L-Argininosuccinate in the cytosol. L-Citrulline:L-aspartate ligase (AMP-forming) (EC 6.3.4.5), encoded by QQR29979_1.
- L-Argininosuccinate <=> L-Arginine + Fumarate in the cytosol. 2-(Nomega-L-arginino)succinate arginine-lyase (fumarate-forming) (EC 4.3.2.1), encoded by QQR29981_1.
Subsystem: canavanine biosynthesis

- Isopentenyldiphosphate <=> DMAPP in the cytosol. Isopentenyl-diphosphate delta3-delta2-isomerase (EC 5.3.3.2), no gene assigned.
- Isopentenyl phosphate <=> DMAP in the cytosol. Isopentenyl phosphate isomerase (EC 5.3.3.2), no gene assigned.
Subsystem: mono-trans, poly-cis decaprenyl phosphate biosynthesis

- Isopentenyldiphosphate <=> DMAPP in the cytosol. Isopentenyl-diphosphate delta3-delta2-isomerase (EC 5.3.3.2), no gene assigned.
- Isopentenyl phosphate <=> DMAP in the cytosol. Isopentenyl phosphate isomerase (EC 5.3.3.2), no gene assigned.
Subsystem: all-trans-farnesol biosynthesis

- Isopentenyldiphosphate <=> DMAPP in the cytosol. Isopentenyl-diphosphate delta3-delta2-isomerase (EC 5.3.3.2), no gene assigned.
- Isopentenyl phosphate <=> DMAP in the cytosol. Isopentenyl phosphate isomerase (EC 5.3.3.2), no gene assigned.
Subsystem: bisabolene biosynthesis (engineered)

- Isopentenyldiphosphate <=> DMAPP in the cytosol. Isopentenyl-diphosphate delta3-delta2-isomerase (EC 5.3.3.2), no gene assigned.
- Isopentenyl phosphate <=> DMAP in the cytosol. Isopentenyl phosphate isomerase (EC 5.3.3.2), no gene assigned.
Subsystem: mevalonate pathway III (archaea)

- NAD + CoA + Butanal <=> H+ + NADH + Butyryl-CoA in the cytosol. butanal:NAD+ oxidoreductase (CoA-acylating) (EC 1.2.1.57), encoded by QQR29307_1.
- NADP + CoA + Butanal <=> H+ + NADPH + Butyryl-CoA in the cytosol. butanal:NADP+ oxidoreductase (CoA-acylating) (EC 1.2.1.57), encoded by QQR29307_1.
Subsystem: pyruvate fermentation to butanol II (engineered)

- ATP + CoA + Butyrate => H+ + AMP + PPi + Butyryl-CoA in the cytosol. Butanoate:CoA ligase (AMP-forming) (EC 6.2.1.2, 6.2.1.3), encoded by QQR29184_1.
Subsystem: cannabinoid biosynthesis

- ATP + CoA + Butyrate => H+ + AMP + PPi + Butyryl-CoA in the cytosol. Butanoate:CoA ligase (AMP-forming) (EC 6.2.1.2, 6.2.1.3), encoded by QQR29184_1.
Subsystem: 4-oxopentanoate degradation

- ATP + CoA + Butyrate => H+ + AMP + PPi + Butyryl-CoA in the cytosol. Butanoate:CoA ligase (AMP-forming) (EC 6.2.1.2, 6.2.1.3), encoded by QQR29184_1.
Subsystem: 2-methyl-branched fatty acid beta-oxidation

- ATP + CoA + Butyrate => H+ + AMP + PPi + Butyryl-CoA in the cytosol. Butanoate:CoA ligase (AMP-forming) (EC 6.2.1.2, 6.2.1.3), encoded by QQR29184_1.
Subsystem: valproate beta-oxidation

- NADP + 5-10-Methylenetetrahydrofolate <=> NADPH + 5-10-Methenyltetrahydrofolate in the cytosol. 5,10-methylenetetrahydrofolate:NADP+ oxidoreductase (EC 1.5.1.5), encoded by QQR30290_1.
- H2O + 5-10-Methenyltetrahydrofolate <=> H+ + 10-Formyltetrahydrofolate in the cytosol. 5,10-Methenyltetrahydrofolate 5-hydrolase(decyclizing) (EC 3.5.4.9), encoded by QQR30290_1.
Subsystem: formaldehyde oxidation VII (THF pathway)

- H2O + Adenosine => D-Ribose + Adenine in the cytosol. Adenosine ribohydrolase (EC 3.2.2.1), encoded by QQR30611_1.
- H2O + Adenosine <=> Adenine + beta-D-Ribofuranose in the cytosol. Adenosine ribohydrolase (EC 3.2.2.1), encoded by QQR30611_1.
Subsystem: adenine and adenosine salvage II

- NAD + Glycerate <=> H+ + NADH + Hydroxypyruvate in the cytosol. D-Glycerate:NAD+ 2-oxidoreductase (EC 1.1.1.29), encoded by QQR29900_1 or QQR29921_1.
- NADP + Glycerate <=> H+ + NADPH + Hydroxypyruvate in the cytosol. D-Glycerate:NADP+ 2-oxidoreductase (EC 1.1.1.81), encoded by QQR29900_1.
Subsystem: L-serine biosynthesis II

- Carbamoylphosphate + Ornithine => H+ + Phosphate + Citrulline in the cytosol. Carbamoyl-phosphate:L-ornithine carbamoyltransferase (EC 2.1.3.3), encoded by QQR29987_1.
Subsystem: L-citrulline degradation

- Carbamoylphosphate + Ornithine => H+ + Phosphate + Citrulline in the cytosol. Carbamoyl-phosphate:L-ornithine carbamoyltransferase (EC 2.1.3.3), encoded by QQR29987_1.
Subsystem: L-ornithine degradation II (Stickland reaction)

- Carbamoylphosphate + Ornithine => H+ + Phosphate + Citrulline in the cytosol. Carbamoyl-phosphate:L-ornithine carbamoyltransferase (EC 2.1.3.3), encoded by QQR29987_1.
Subsystem: PWY-8187

- Carbamoylphosphate + Ornithine => H+ + Phosphate + Citrulline in the cytosol. Carbamoyl-phosphate:L-ornithine carbamoyltransferase (EC 2.1.3.3), encoded by QQR29987_1.
Subsystem: ARGDEGRAD-PWY2

- H2O + NAD + Benzaldehyde <=> 2 H+ + NADH + Benzoate in the cytosol. Benzaldehyde:NAD+ oxidoreductase (EC 1.2.1.29), no gene assigned.
Subsystem: mandelate degradation I

- H2O + NAD + Benzaldehyde <=> 2 H+ + NADH + Benzoate in the cytosol. Benzaldehyde:NAD+ oxidoreductase (EC 1.2.1.29), no gene assigned.
Subsystem: benzoate biosynthesis II (CoA-independent, non-beta-oxidative)

- H2O + NAD + Benzaldehyde <=> 2 H+ + NADH + Benzoate in the cytosol. Benzaldehyde:NAD+ oxidoreductase (EC 1.2.1.29), no gene assigned.
Subsystem: D-phenylglycine degradation

- NAD + L-Threonine => H+ + NADH + L-2-Amino-acetoacetate in the cytosol. L-Threonine:NAD+ oxidoreductase (EC 1.1.1.103), encoded by QQR29618_1.
Subsystem: aminopropanol phosphate biosynthesis II

- NAD + L-Threonine => H+ + NADH + L-2-Amino-acetoacetate in the cytosol. L-Threonine:NAD+ oxidoreductase (EC 1.1.1.103), encoded by QQR29618_1.
Subsystem: L-threonine degradation III (to methylglyoxal)

- UDP-L-arabinose <=> UDP-xylose in the cytosol. UDP-L-arabinose 4-epimerase (EC 5.1.3.5), encoded by QQR30123_1.
Subsystem: UDP-beta-L-arabinose biosynthesis I (from UDP-alpha-D-xylose)

- H2O + DPG => 2 H+ + Phosphate + 3-Phosphoglycerate in the cytosol. 2,3-bisphospho-D-glycerate 2-phosphohydrolase (EC 5.4.2.11, 3.1.3.13), no gene assigned.
- 2-Phospho-D-glycerate <=> 3-Phosphoglycerate in the cytosol. 2-Phospho-D-glycerate 2,3-phosphomutase (EC 5.4.2.12), encoded by QQR29236_1.
Subsystem: Rapoport-Luebering glycolytic shunt

- ATP + 2-keto-3-deoxygluconate => H+ + ADP + 2-Keto-3-deoxy-6-phosphogluconate in the cytosol. ATP:2-dehydro-3-deoxy-D-gluconate 6-phosphotransferase (EC 2.7.1.178, 2.7.1.45), encoded by QQR28818_1.
- ATP + 2-keto-3-deoxygluconate => H+ + ADP + 2-Dehydro-3-deoxy-D-galactonate 6-phosphate in the cytosol. ATP:2-dehydro-3-deoxy-D-gluconate 6-phosphotransferase (EC 2.7.1.178, 2.7.1.45), encoded by QQR28818_1.
Subsystem: alginate degradation

- NAD + 2-keto-3-deoxygluconate <=> H+ + NADH + 2,5-Diketo-3-deoxy-D-gluconate in the cytosol. 2-Dehydro-3-deoxy-D-gluconate:NAD+ 5-oxidoreductase (EC 1.1.1.127), encoded by QQR28836_1.
- NAD + 2-Deoxy-D-gluconate <=> H+ + NADH + 3-Dehydro-2-deoxy-D-gluconate in the cytosol. 2-deoxy-D-gluconate 3-dehydrogenase (EC 1.1.1.125), encoded by QQR28836_1.
Subsystem: 2-deoxy-D-glucose 6-phosphate degradation

- D-Glucose <=> beta-D-Glucose in the cytosol. D-glucose 1-epimerase (EC 5.1.3.3), encoded by QQR29993_1.
- beta D-Galactose <=> Galactose in the cytosol. aldose-1-epimerase (EC 5.1.3.3), encoded by QQR29993_1.
Subsystem: trehalose degradation VI (periplasmic)

- ATP + D-Lyxulose => H+ + ADP + D-Xylulose5-phosphate in the cytosol. ATP:D-xylulose 5-phosphotransferase (EC 2.7.1.17), encoded by QQR28539_1 or QQR29446_1.
Subsystem: D-arabitol degradation

- ATP + D-Lyxulose => H+ + ADP + D-Xylulose5-phosphate in the cytosol. ATP:D-xylulose 5-phosphotransferase (EC 2.7.1.17), encoded by QQR28539_1 or QQR29446_1.
Subsystem: xylitol degradation

- ATP + D-Lyxulose => H+ + ADP + D-Xylulose5-phosphate in the cytosol. ATP:D-xylulose 5-phosphotransferase (EC 2.7.1.17), encoded by QQR28539_1 or QQR29446_1.
Subsystem: D-xylose degradation I

- ATP + L-Glutamate + 10-Formyltetrahydrofolate => H+ + ADP + Phosphate + 10-Formyl-THF-L-glutamate in the cytosol. 10-Formyltetrahydrofolate:L-glutamate ligase (ADP-forming) (EC 6.3.2.12), encoded by QQR30010_1.
- ATP + L-Glutamate + Dihydropteroate => H+ + ADP + Phosphate + Dihydrofolate in the cytosol. 7,8-dihydropteroate:L-glutamate ligase (ADP-forming) (EC 6.3.2.12), encoded by QQR30010_1.
Subsystem: tetrahydrofolate biosynthesis II

- ATP + L-Glutamate + 10-Formyltetrahydrofolate => H+ + ADP + Phosphate + 10-Formyl-THF-L-glutamate in the cytosol. 10-Formyltetrahydrofolate:L-glutamate ligase (ADP-forming) (EC 6.3.2.12), encoded by QQR30010_1.
- ATP + L-Glutamate + Dihydropteroate => H+ + ADP + Phosphate + Dihydrofolate in the cytosol. 7,8-dihydropteroate:L-glutamate ligase (ADP-forming) (EC 6.3.2.12), encoded by QQR30010_1.
Subsystem: tetrahydrofolate biosynthesis

- H2O + 5-10-Methenyltetrahydrofolate <=> H+ + 10-Formyltetrahydrofolate in the cytosol. 5,10-Methenyltetrahydrofolate 5-hydrolase(decyclizing) (EC 3.5.4.9), encoded by QQR30290_1.
Subsystem: L-histidine degradation III

- H2O + 5-10-Methenyltetrahydrofolate <=> H+ + 10-Formyltetrahydrofolate in the cytosol. 5,10-Methenyltetrahydrofolate 5-hydrolase(decyclizing) (EC 3.5.4.9), encoded by QQR30290_1.
Subsystem: tetrahydrofolate salvage from 5,10-methenyltetrahydrofolate

- H+ + L-Cysteate => CO2 + Taurine in the cytosol. 3-Sulfo-L-alanine carboxy-lyase (taurine-forming) (EC 4.1.1.29), encoded by QQR29298_1.
Subsystem: L-glutamate degradation IX (via 4-aminobutanoate)

- H+ + L-Cysteate => CO2 + Taurine in the cytosol. 3-Sulfo-L-alanine carboxy-lyase (taurine-forming) (EC 4.1.1.29), encoded by QQR29298_1.
Subsystem: taurine biosynthesis I

- Phosphoenolpyruvate + 3-phosphoshikimate <=> Phosphate + 5-O--1-Carboxyvinyl-3-phosphoshikimate in the cytosol. Phosphoenolpyruvate:3-phosphoshikimate 5-O-(1-carboxyvinyl)-transferase (EC 2.5.1.19), encoded by QQR31537_1.
- 5-O--1-Carboxyvinyl-3-phosphoshikimate => Phosphate + Chorismate in the cytosol. 5-O-(1-Carboxyvinyl)-3-phosphoshikimate phosphate-lyase (chorismate-forming) (EC 4.2.3.5, 4.6.1.4), encoded by QQR31536_1.
Subsystem: chorismate biosynthesis from 3-dehydroquinate

- Oxaloacetate + Pretyrosine <=> L-Aspartate + Prephenate in the cytosol. L-arogenate:2-oxoglutarate aminotransferase (EC 2.6.1.78), encoded by QQR32018_1.
- 2-Oxoglutarate + Pretyrosine <=> L-Glutamate + Prephenate in the cytosol. L-arogenate:2-oxoglutarate aminotransferase (EC 2.6.1.79), encoded by QQR32018_1.
Subsystem: L-tyrosine biosynthesis II

- Oxaloacetate + Pretyrosine <=> L-Aspartate + Prephenate in the cytosol. L-arogenate:2-oxoglutarate aminotransferase (EC 2.6.1.78), encoded by QQR32018_1.
- 2-Oxoglutarate + Pretyrosine <=> L-Glutamate + Prephenate in the cytosol. L-arogenate:2-oxoglutarate aminotransferase (EC 2.6.1.79), encoded by QQR32018_1.
Subsystem: L-phenylalanine biosynthesis II

- Oxaloacetate + Pretyrosine <=> L-Aspartate + Prephenate in the cytosol. L-arogenate:2-oxoglutarate aminotransferase (EC 2.6.1.78), encoded by QQR32018_1.
- 2-Oxoglutarate + Pretyrosine <=> L-Glutamate + Prephenate in the cytosol. L-arogenate:2-oxoglutarate aminotransferase (EC 2.6.1.79), encoded by QQR32018_1.
Subsystem: L-tyrosine biosynthesis III

- H2O + NAD + D-Lactaldehyde => 2 H+ + NADH + D-Lactate in the cytosol. (R)-Lactaldehyde:NAD+ 2-oxidoreductase (EC 1.2.1.23), encoded by QQR29903_1.
Subsystem: methylglyoxal degradation VII

- H2O + NAD + D-Lactaldehyde => 2 H+ + NADH + D-Lactate in the cytosol. (R)-Lactaldehyde:NAD+ 2-oxidoreductase (EC 1.2.1.23), encoded by QQR29903_1.
- H2O + NAD + 4-Trimethylammoniobutanal <=> 2 H+ + NADH + gamma-butyrobetaine in the cytosol. 4-Trimethylammoniobutanal:NAD+ 1-oxidoreductase (EC 1.2.1.3, 1.1.1.70), encoded by QQR29307_1.
Subsystem: L-carnitine biosynthesis

- ATP + GLCN => H+ + ADP + 6-Phospho-D-gluconate in the cytosol. ATP:D-Gluconate 6-phosphotransferase (EC 2.7.1.12), encoded by QQR28539_1.
Subsystem: D-gluconate degradation

- ATP + GLCN => H+ + ADP + 6-Phospho-D-gluconate in the cytosol. ATP:D-Gluconate 6-phosphotransferase (EC 2.7.1.12), encoded by QQR28539_1.
Subsystem: sorbitol biosynthesis II

- H2O + Phosphoenolpyruvate + D-Erythrose4-phosphate => Phosphate + DAHP in the cytosol. Phosphoenolpyruvate:D-erythrose-4-phosphate C-(1-carboxyvinyl)transferase (phosphate hydrolysing, 2-carboxy-2-oxoethyl-forming) (EC 2.5.1.54, 4.1.2.15), encoded by QQR31890_1.
- DAHP => Phosphate + 5-Dehydroquinate in the cytosol. 2-Dehydro-3-deoxy-D-arabino-heptonate 7-phosphate phosphate-lyase (cyclyzing) (EC 4.2.3.4, 4.6.1.3), encoded by QQR29271_1.
Subsystem: 3-dehydroquinate biosynthesis I

- Phosphate + Uridine <=> Uracil + Ribose 1-phosphate in the cytosol. Uridine:phosphate alpha-D-ribosyltransferase (EC 2.4.2.2, 2.4.2.3), encoded by QQR28816_1.
- Ribose 1-phosphate + 5-FU <=> Phosphate + 5-Fluorouridine in the cytosol. 5-fluorouridine:phosphate alpha-D-ribosyltransferase (EC 2.4.2.2, 2.4.2.3), encoded by QQR28816_1.
Subsystem: pyrimidine ribonucleosides degradation

- 2-Oxoglutarate + L-2-Aminoadipate <=> L-Glutamate + 2-Oxoadipate in the cytosol. L-2-Aminoadipate:2-oxoglutarate aminotransferase (EC 2.6.1.39), encoded by QQR31784_1.
Subsystem: L-lysine biosynthesis IV

- 2-Oxoglutarate + L-2-Aminoadipate <=> L-Glutamate + 2-Oxoadipate in the cytosol. L-2-Aminoadipate:2-oxoglutarate aminotransferase (EC 2.6.1.39), encoded by QQR31784_1.
Subsystem: L-lysine degradation XI (mammalian)

- 2-Oxoglutarate + L-2-Aminoadipate <=> L-Glutamate + 2-Oxoadipate in the cytosol. L-2-Aminoadipate:2-oxoglutarate aminotransferase (EC 2.6.1.39), encoded by QQR31784_1.
Subsystem: L-lysine biosynthesis V

- 2-Oxoglutarate + L-2-Aminoadipate <=> L-Glutamate + 2-Oxoadipate in the cytosol. L-2-Aminoadipate:2-oxoglutarate aminotransferase (EC 2.6.1.39), encoded by QQR31784_1.
Subsystem: L-lysine degradation V

- 2-Oxoglutarate + L-2-Aminoadipate <=> L-Glutamate + 2-Oxoadipate in the cytosol. L-2-Aminoadipate:2-oxoglutarate aminotransferase (EC 2.6.1.39), encoded by QQR31784_1.
Subsystem: L-lysine degradation II (L-pipecolate pathway)

- ATP + D-fructose-1-phosphate => H+ + ADP + D-fructose-1,6-bisphosphate in the cytosol. ATP:D-fructose-1-phosphate 6-phosphotransferase (EC 2.7.1.56), encoded by QQR31697_1.
- ATP + D-Tagatose 6-phosphate => H+ + ADP + D-Tagatose 1,6-biphosphate in the cytosol. ATP:D-tagatose-6-phosphate 1-phosphotransferase (EC 2.7.1.11), encoded by QQR29963_1 or QQR30126_1 or QQR31697_1.
Subsystem: fructose degradation

- NAD + Retinol <=> H+ + NADH + Retinal in the cytosol. Retinol:NAD+ oxidoreductase (EC 1.1.1.1), encoded by QQR29307_1.
Subsystem: retinoate biosynthesis I

- ATP + CoA + Ferulate => H+ + AMP + PPi + Feruloyl-CoA in the cytosol. Ferulate:CoA ligase (AMP-forming) (EC 6.2.1.34), encoded by QQR29184_1.
Subsystem: flavonoid biosynthesis

- ATP + CoA + Ferulate => H+ + AMP + PPi + Feruloyl-CoA in the cytosol. Ferulate:CoA ligase (AMP-forming) (EC 6.2.1.34), encoded by QQR29184_1.
Subsystem: phenylpropanoid biosynthesis

- ATP + CoA + Ferulate => H+ + AMP + PPi + Feruloyl-CoA in the cytosol. Ferulate:CoA ligase (AMP-forming) (EC 6.2.1.34), encoded by QQR29184_1.
Subsystem: xanthohumol biosynthesis

- ATP + CoA + Ferulate => H+ + AMP + PPi + Feruloyl-CoA in the cytosol. Ferulate:CoA ligase (AMP-forming) (EC 6.2.1.34), encoded by QQR29184_1.
Subsystem: chlorogenic acid biosynthesis I

- ATP + CoA + Ferulate => H+ + AMP + PPi + Feruloyl-CoA in the cytosol. Ferulate:CoA ligase (AMP-forming) (EC 6.2.1.34), encoded by QQR29184_1.
Subsystem: chlorogenic acid biosynthesis II

- ATP + CoA + Ferulate => H+ + AMP + PPi + Feruloyl-CoA in the cytosol. Ferulate:CoA ligase (AMP-forming) (EC 6.2.1.34), encoded by QQR29184_1.
Subsystem: phaselate biosynthesis

- ATP + CoA + Ferulate => H+ + AMP + PPi + Feruloyl-CoA in the cytosol. Ferulate:CoA ligase (AMP-forming) (EC 6.2.1.34), encoded by QQR29184_1.
Subsystem: ferulate degradation

- ATP + CoA + Ferulate => H+ + AMP + PPi + Feruloyl-CoA in the cytosol. Ferulate:CoA ligase (AMP-forming) (EC 6.2.1.34), encoded by QQR29184_1.
Subsystem: curcuminoid biosynthesis

- ATP + CoA + Ferulate => H+ + AMP + PPi + Feruloyl-CoA in the cytosol. Ferulate:CoA ligase (AMP-forming) (EC 6.2.1.34), encoded by QQR29184_1.
Subsystem: 4-hydroxybenzoate biosynthesis III (plants)

- ATP + CoA + Ferulate => H+ + AMP + PPi + Feruloyl-CoA in the cytosol. Ferulate:CoA ligase (AMP-forming) (EC 6.2.1.34), encoded by QQR29184_1.
Subsystem: caffeoylglucarate biosynthesis

- ATP + CoA + Ferulate => H+ + AMP + PPi + Feruloyl-CoA in the cytosol. Ferulate:CoA ligase (AMP-forming) (EC 6.2.1.34), encoded by QQR29184_1.
Subsystem: umbelliferone biosynthesis

- ATP + CoA + Ferulate => H+ + AMP + PPi + Feruloyl-CoA in the cytosol. Ferulate:CoA ligase (AMP-forming) (EC 6.2.1.34), encoded by QQR29184_1.
Subsystem: 4-coumarate degradation (anaerobic)

- ATP + CoA + Ferulate => H+ + AMP + PPi + Feruloyl-CoA in the cytosol. Ferulate:CoA ligase (AMP-forming) (EC 6.2.1.34), encoded by QQR29184_1.
Subsystem: naringenin biosynthesis (engineered)

- ATP + CoA + Ferulate => H+ + AMP + PPi + Feruloyl-CoA in the cytosol. Ferulate:CoA ligase (AMP-forming) (EC 6.2.1.34), encoded by QQR29184_1.
Subsystem: coumarins biosynthesis (engineered)

- ATP + CoA + Ferulate => H+ + AMP + PPi + Feruloyl-CoA in the cytosol. Ferulate:CoA ligase (AMP-forming) (EC 6.2.1.34), encoded by QQR29184_1.
Subsystem: hydroxycinnamate sugar acid ester biosynthesis

- ATP + CoA + Ferulate => H+ + AMP + PPi + Feruloyl-CoA in the cytosol. Ferulate:CoA ligase (AMP-forming) (EC 6.2.1.34), encoded by QQR29184_1.
Subsystem: Amaryllidacea alkaloids biosynthesis

- ATP + CoA + Ferulate => H+ + AMP + PPi + Feruloyl-CoA in the cytosol. Ferulate:CoA ligase (AMP-forming) (EC 6.2.1.34), encoded by QQR29184_1.
Subsystem: flavonoid di-C-glucosylation

- ATP + CoA + Ferulate => H+ + AMP + PPi + Feruloyl-CoA in the cytosol. Ferulate:CoA ligase (AMP-forming) (EC 6.2.1.34), encoded by QQR29184_1.
Subsystem: 4-coumarate degradation (aerobic)

- ATP + CoA + Ferulate => H+ + AMP + PPi + Feruloyl-CoA in the cytosol. Ferulate:CoA ligase (AMP-forming) (EC 6.2.1.34), encoded by QQR29184_1.
Subsystem: trans-caffeate degradation (aerobic)

- ATP + CoA + Ferulate => H+ + AMP + PPi + Feruloyl-CoA in the cytosol. Ferulate:CoA ligase (AMP-forming) (EC 6.2.1.34), encoded by QQR29184_1.
Subsystem: avenanthramide biosynthesis

- ATP + L-Fuculose => H+ + ADP + L-Fuculose1-phosphate in the cytosol. ATP:L-fuculose 1-phosphotransferase (EC 2.7.1.51), encoded by QQR28791_1.
- L-Fuculose1-phosphate <=> Glycerone-phosphate + L-Lactaldehyde in the cytosol. L-Fuculose-1-phosphate lactaldehyde-lyase (EC 4.1.2.17), encoded by QQR29314_1.
Subsystem: D-arabinose degradation I

- ATP + L-Fuculose => H+ + ADP + L-Fuculose1-phosphate in the cytosol. ATP:L-fuculose 1-phosphotransferase (EC 2.7.1.51), encoded by QQR28791_1.
- L-Fuculose1-phosphate <=> Glycerone-phosphate + L-Lactaldehyde in the cytosol. L-Fuculose-1-phosphate lactaldehyde-lyase (EC 4.1.2.17), encoded by QQR29314_1.
Subsystem: fucose degradation

- L-Fuculose1-phosphate <=> Glycerone-phosphate + L-Lactaldehyde in the cytosol. L-Fuculose-1-phosphate lactaldehyde-lyase (EC 4.1.2.17), encoded by QQR29314_1.
Subsystem: lactate biosynthesis (archaea)

- Glucose-1-phosphate + TTP <=> PPi + dTDPglucose in the cytosol. dTTP:alpha-D-glucose-1-phosphate thymidylyltransferase (EC 2.7.7.24), encoded by QQR29774_1.
- dTDPglucose => H2O + dTDP-4-oxo-6-deoxy-D-glucose in the cytosol. dTDPglucose 4,6-hydro-lyase (EC 4.2.1.46), encoded by QQR29777_1.
Subsystem: dTDP-D-forosamine biosynthesis

- Glucose-1-phosphate + TTP <=> PPi + dTDPglucose in the cytosol. dTTP:alpha-D-glucose-1-phosphate thymidylyltransferase (EC 2.7.7.24), encoded by QQR29774_1.
- dTDPglucose => H2O + dTDP-4-oxo-6-deoxy-D-glucose in the cytosol. dTDPglucose 4,6-hydro-lyase (EC 4.2.1.46), encoded by QQR29777_1.
Subsystem: dTDP-3-acetamido-alpha-D-fucose biosynthesis

- Glucose-1-phosphate + TTP <=> PPi + dTDPglucose in the cytosol. dTTP:alpha-D-glucose-1-phosphate thymidylyltransferase (EC 2.7.7.24), encoded by QQR29774_1.
- dTDPglucose => H2O + dTDP-4-oxo-6-deoxy-D-glucose in the cytosol. dTDPglucose 4,6-hydro-lyase (EC 4.2.1.46), encoded by QQR29777_1.
Subsystem: dTDP-D-olivose, dTDP-D-oliose and dTDP-D-mycarose biosynthesis

- Glucose-1-phosphate + TTP <=> PPi + dTDPglucose in the cytosol. dTTP:alpha-D-glucose-1-phosphate thymidylyltransferase (EC 2.7.7.24), encoded by QQR29774_1.
- dTDPglucose => H2O + dTDP-4-oxo-6-deoxy-D-glucose in the cytosol. dTDPglucose 4,6-hydro-lyase (EC 4.2.1.46), encoded by QQR29777_1.
Subsystem: dTDP-L-olivose biosynthesis

- Glucose-1-phosphate + TTP <=> PPi + dTDPglucose in the cytosol. dTTP:alpha-D-glucose-1-phosphate thymidylyltransferase (EC 2.7.7.24), encoded by QQR29774_1.
- dTDPglucose => H2O + dTDP-4-oxo-6-deoxy-D-glucose in the cytosol. dTDPglucose 4,6-hydro-lyase (EC 4.2.1.46), encoded by QQR29777_1.
Subsystem: dTDP-L-mycarose biosynthesis

- Glucose-1-phosphate + TTP <=> PPi + dTDPglucose in the cytosol. dTTP:alpha-D-glucose-1-phosphate thymidylyltransferase (EC 2.7.7.24), encoded by QQR29774_1.
- dTDPglucose => H2O + dTDP-4-oxo-6-deoxy-D-glucose in the cytosol. dTDPglucose 4,6-hydro-lyase (EC 4.2.1.46), encoded by QQR29777_1.
Subsystem: dTDP-L-megosamine biosynthesis

- Glucose-1-phosphate + TTP <=> PPi + dTDPglucose in the cytosol. dTTP:alpha-D-glucose-1-phosphate thymidylyltransferase (EC 2.7.7.24), encoded by QQR29774_1.
- dTDPglucose => H2O + dTDP-4-oxo-6-deoxy-D-glucose in the cytosol. dTDPglucose 4,6-hydro-lyase (EC 4.2.1.46), encoded by QQR29777_1.
Subsystem: dTDP-4-O-demethyl-beta-L-noviose biosynthesis

- Glucose-1-phosphate + TTP <=> PPi + dTDPglucose in the cytosol. dTTP:alpha-D-glucose-1-phosphate thymidylyltransferase (EC 2.7.7.24), encoded by QQR29774_1.
- dTDPglucose => H2O + dTDP-4-oxo-6-deoxy-D-glucose in the cytosol. dTDPglucose 4,6-hydro-lyase (EC 4.2.1.46), encoded by QQR29777_1.
Subsystem: dTDP-D-beta-fucofuranose biosynthesis

- Glucose-1-phosphate + TTP <=> PPi + dTDPglucose in the cytosol. dTTP:alpha-D-glucose-1-phosphate thymidylyltransferase (EC 2.7.7.24), encoded by QQR29774_1.
- dTDPglucose => H2O + dTDP-4-oxo-6-deoxy-D-glucose in the cytosol. dTDPglucose 4,6-hydro-lyase (EC 4.2.1.46), encoded by QQR29777_1.
Subsystem: dTDP-3-acetamido-3,6-dideoxy-alpha-D-glucose biosynthesis

- Glucose-1-phosphate + TTP <=> PPi + dTDPglucose in the cytosol. dTTP:alpha-D-glucose-1-phosphate thymidylyltransferase (EC 2.7.7.24), encoded by QQR29774_1.
- dTDPglucose => H2O + dTDP-4-oxo-6-deoxy-D-glucose in the cytosol. dTDPglucose 4,6-hydro-lyase (EC 4.2.1.46), encoded by QQR29777_1.
Subsystem: dTDP-6-deoxy-alpha-D-allose biosynthesis

- Glucose-1-phosphate + TTP <=> PPi + dTDPglucose in the cytosol. dTTP:alpha-D-glucose-1-phosphate thymidylyltransferase (EC 2.7.7.24), encoded by QQR29774_1.
- dTDPglucose => H2O + dTDP-4-oxo-6-deoxy-D-glucose in the cytosol. dTDPglucose 4,6-hydro-lyase (EC 4.2.1.46), encoded by QQR29777_1.
Subsystem: dTDP-alpha-D-mycaminose biosynthesis

- Glucose-1-phosphate + TTP <=> PPi + dTDPglucose in the cytosol. dTTP:alpha-D-glucose-1-phosphate thymidylyltransferase (EC 2.7.7.24), encoded by QQR29774_1.
- dTDPglucose => H2O + dTDP-4-oxo-6-deoxy-D-glucose in the cytosol. dTDPglucose 4,6-hydro-lyase (EC 4.2.1.46), encoded by QQR29777_1.
Subsystem: dTDP-beta-L-4-epi-vancosamine biosynthesis